Path2Models BMID000000142785: Fatty acid degradation
Organism: Enterococcus faecium DO
1 reaction and 4 genes.
The model assigns no subsystems; reactions are grouped by the KEGG pathway of their KEGG reaction, so a group may be only a fragment of its pathway. Arrows are two-way because the pipeline did not curate directions.

reaction | equation | compartment | EC | gene rule | PMID
primary_alcohol:NAD+ oxidoreductase | H(+) + NADH(2-) + aldehyde <=> NAD(+) + a primary alcohol | intracellular | 1.1.1.1, 1.1.1.71 | MetaCyc_GAK_2200_MONOMER or MetaCyc_GAK_1809_MONOMER or MetaCyc_GAK_297_MONOMER or MetaCyc_GAK_84_MONOMER | -

Genes: MetaCyc_GAK_2200_MONOMER, MetaCyc_GAK_1809_MONOMER, MetaCyc_GAK_297_MONOMER, MetaCyc_GAK_84_MONOMER